One subsystem of EMBL GEMs Paenibacillus barengoltzii G22, a genome-scale metabolic model of Paenibacillus barengoltzii G22: 3 reactions and 3 genes.
The model file names no subsystems; reactions are grouped by the subsystem or pathway that their identifiers have in BiGG, VMH, KEGG or MetaCyc, so a group may be only a fragment of its pathway.

reaction | equation | compartment | EC | gene rule | PMID
Deoxyadenosine kinase | ATP + Deoxyadenosine -> ADP + DAMP + H+ | cytosol | 2.7.1.76 | C812_RS18025 [WP_016314085_1] | -
Deoxyguanosine kinase | ATP + Deoxyguanosine -> ADP + DGMP + H+ | cytosol | 2.7.1.113, 2.7.1.145, 2.7.1.74 | WP_016314086.1 | -
Nucleoside diphosphate kinase  ATPIDP | ATP + IDP -> ADP + ITP | cytosol | 2.7.4.6 | ndk [WP_016311795_1] | -

Genes: C812_RS18025, WP_016314086.1, ndk

Subsystem: Purine metabolism